Lysine biosynthesis in Chlamydia pneumoniae
Subsystem of 83558.19 (emmamglass/PATHGENN), a genome-scale metabolic model of Chlamydia pneumoniae. It holds 8 reactions and 8 genes.
The model file names no subsystems; reactions are grouped by the subsystem or pathway that their identifiers have in BiGG, VMH, KEGG or MetaCyc, so a group may be only a fragment of its pathway.
Gene identifiers with a prefix, such as sik:K710_1617, appear to be sequence matches in KEGG and can belong to other species.

reaction | equation | compartment | EC | gene rule | PMID
rxn01973_c: N-Succinyl-LL-2,6-diaminoheptanedioate amidohydrolase | N-Succinyl-L-2,6-diaminopimelate + H2O <=> Succinate + LL-2,6-Diaminopimelate | cytosol | 3.5.1.18 | sik:K710_1617 | -
rxn24414_c: Ll-Dap Aminotransferase | 2-Oxoglutarate + LL-2,6-Diaminopimelate => L-Glutamate + tetrahydrodipicolinate + H2O + H+ | cytosol | 2.6.1.83 | cpt:CpB0515 | -
rxn27816_c: (S)-2,3,4,5-tetrahydropyridine-2,6-dicarboxylate:NAD(P)+ oxidoreductase | NAD + tetrahydrodipicolinate <=> Dihydrodipicolinate + NADH + H+ | cytosol | 1.3.1.26 | cpn:CPn1047 | -
rxn27815_c: (S)-2,3,4,5-tetrahydropyridine-2,6-dicarboxylate:NAD(P)+ oxidoreductase | NADP + tetrahydrodipicolinate <=> NADPH + H+ + Dihydrodipicolinate | cytosol | 1.3.1.26 | cpn:CPn1047 | -
rxn27789_c: DAPE | LL-2,6-Diaminopimelate <=> meso-2,6-Diaminopimelate | cytosol | 5.1.1.7 | cpn:CPn0519 | -
rxn02011_c: Udp-N-Acetylmuramoyl-L-Alanyl-D-Glutamate:(L)-Meso-2,6-Diaminoheptanedioate Gamma-Ligase (Adp-Forming) | meso-2,6-Diaminopimelate + UDP-N-acetylmuramoyl-L-alanyl-D-glutamate + ATP => UDP-N-acetylmuramoyl-L-alanyl-D-gamma-glutamyl-meso-2-6-diaminopimelate + ADP + Phosphate + H+ | cytosol | 6.3.2.13 | cpn:CPn0418 | -
rxn13914_c: UDP-N-acetylmuramoyl-L-alanyl-D-glutamyl-meso-2,6-diaminopimeloyl-D-alanyl-D-alanine synthetase | Ala-Ala + ATP + UDP-N-acetylmuramoyl-L-alanyl-D-gamma-glutamyl-meso-2-6-diaminopimelate <=> ADP + Phosphate + H+ + UDP-N-acetylmuramoyl-L-alanyl-D-glutamyl-6-carboxy-L-lysyl-D-alanyl- D-alanine | cytosol | 6.3.2.10, 6.3.2.15 | net:Neut_0908 or cpn:CPn0899 | -
rxn27788_c: DAP-decarboxylase | H+ + meso-2,6-Diaminopimelate => L-Lysine + CO2 | cytosol | 4.1.1.20 | caer:CSV91_01285 | -